AGORA 1.03 Paenibacillus daejeonensis DSM 15491: Pentose phosphate pathway
Organism: Paenibacillus daejeonensis DSM 15491
24 reactions and 38 genes.

- ATP + 2-deoxy-D-ribose -> 2-deoxy-D-ribose 5-phosphate(2-) + ADP + H+ in the cytosol. Deoxyribokinase (EC 2.7.1.15), encoded by g.29647.CDS.1798 or g.29647.CDS.3107 or g.29647.CDS.2581 or g.29647.CDS.2575.
- 2-deoxy-D-ribose 5-phosphate(2-) <-> acetaldehyde + Glyceraldehyde 3-phosphate in the cytosol. 2-Deoxy-D-ribose-5-phosphate acetaldehyde-lyase, encoded by g.29647.CDS.5168.
- 2-Dehydro-3-deoxy-D-gluconate 6-phosphate <-> Glyceraldehyde 3-phosphate + pyruvate in the cytosol. 2-dehydro-3-deoxy-D-gluconate-6-phosphate, encoded by 1122917.3.peg.2541 or 1122917.3.peg.2562.
- Glyceraldehyde 3-phosphate + Sedoheptulose 7-phosphate <-> D-Erythrose 4-phosphate + D-Fructose 6-phosphate in the cytosol. Transaldolase (EC 2.2.1.2), encoded by 1122917.3.peg.5253.
- Sedoheptulose 1,7-bisphosphate <-> Dihydroxyacetone phosphate + D-Erythrose 4-phosphate in the cytosol. Sedoheptulose 1,7-bisphosphate D-glyceraldehyde-3-phosphate-lyase (EC 4.1.2, 4.1.2.13), encoded by g.29647.CDS.3190 or g.29647.CDS.6068.
- D-Erythrose 4-phosphate + D-xylulose 5-phosphate(2-) <-> D-Fructose 6-phosphate + Glyceraldehyde 3-phosphate in the cytosol. Transketolase (EC 2.2.1.1), encoded by 1122917.3.peg.3668.
- alpha-D-Ribose 5-phosphate + D-xylulose 5-phosphate(2-) <-> Glyceraldehyde 3-phosphate + Sedoheptulose 7-phosphate in the cytosol. Transketolase (EC 2.2.1.1), encoded by 1122917.3.peg.3668.
- ATP + Sedoheptulose 7-phosphate -> ADP + H+ + Sedoheptulose 1,7-bisphosphate in the cytosol. ATPSedoheptulose 7-phosphate 1-phosphotransferase (EC 2.7.1, 2.7.1.11), encoded by g.29647.CDS.4951.
- 2-Deoxy-D-ribose 1-phosphate <-> 2-deoxy-D-ribose 5-phosphate(2-) in the cytosol. 2-Deoxy-D-Ribose 1-Phosphate 1, 5-Phosphomutase Ec:5.4.2.7, encoded by g.29647.CDS.4438.
- beta-D-glucose 6-phosphate + NADP+ <-> 6-phospho-D-glucono-1,5-lactone + H+ + NADPH in the cytosol. beta-D-Glucose-6-phosphateNADP+ 1-oxoreductase (EC 1.1.1.363, 1.1.1.49), encoded by 1122917.3.peg.3749 or 1122917.3.peg.5254.
- D-Glucose 6-phosphate + NADP+ <-> 6-phospho-D-glucono-1,5-lactone + H+ + NADPH in the cytosol. Glucose 6-Phosphate Dehydrogenase (EC 1.1.1.363, 1.1.1.49), encoded by 1122917.3.peg.3749 or 1122917.3.peg.5254.
- 6-phospho-D-glucono-1,5-lactone + H2O -> 6-Phospho-D-gluconate + H+ in the cytosol. 6-Phosphogluconolactonase (EC 3.1.1.31), encoded by 1122917.3.peg.1038 or 1122917.3.peg.2542.
- 6-Phospho-D-gluconate + NADP+ -> CO2 + NADPH + D-ribulose 5-phosphate(2-) in the cytosol. Phosphogluconate Dehydrogenase (EC 1.1.1.351, 1.1.1.44), encoded by 1122917.3.peg.5695.
- D-ribulose 5-phosphate(2-) <-> D-xylulose 5-phosphate(2-) in the cytosol. Ribulose 5-Phosphate 3-Epimerase (EC 5.1.3.1), encoded by g.29647.CDS.5004 or g.29647.CDS.2746.
- alpha-D-Ribose 5-phosphate <-> D-ribulose 5-phosphate(2-) in the cytosol. Ribose-5-Phosphate Isomerase (EC 5.3.1.6), encoded by 1122917.3.peg.1765.
- 6-Phospho-D-gluconate + NAD+ -> CO2 + NADH + D-ribulose 5-phosphate(2-) in the cytosol. phosphogluconate dehydrogenase, NAD-dependent, encoded by g.29647.CDS.5511.
- D-gluconate -> 2-Dehydro-3-deoxy-D-gluconate + H2O in the cytosol. Gluconate dehydratase, encoded by 1122917.3.peg.1591 or 1122917.3.peg.3703 or 1122917.3.peg.4031 or 1122917.3.peg.4432 or 1122917.3.peg.603.
- ATP + D-gluconate -> 6-Phospho-D-gluconate + ADP + H+ in the cytosol. gluconokinase (EC 2.7.1.12), encoded by (g.29647.CDS.3471 or g.29647.CDS.1473 or g.29647.CDS.1763) or (g.29647.CDS.1473 or g.29647.CDS.3471 or g.29647.CDS.1763).
- alpha-D-Ribose 1-phosphate <-> alpha-D-Ribose 5-phosphate in the cytosol. Phosphopentomutase (EC 5.4.2, 5.4.2.2, 5.4.2.7), encoded by g.29647.CDS.4438.
- ATP + alpha-D-Ribose 5-phosphate <-> AMP + H+ + 5-Phospho-alpha-D-ribose 1-diphosphate in the cytosol. Phosphoribosylpyrophosphate Synthetase (EC 2.7.6.1), encoded by g.29647.CDS.1028 or g.29647.CDS.628 or g.29647.CDS.5574.
- ATP + D-ribose -> ADP + H+ + alpha-D-Ribose 5-phosphate in the cytosol. Ribokinase (EC 2.7.1.15), encoded by g.29647.CDS.3107 or g.29647.CDS.1798 or g.29647.CDS.2581 or g.29647.CDS.2575.
- ATP + D-ribulose -> ADP + H+ + D-ribulose 5-phosphate(2-) in the cytosol. D-Ribulokinase, encoded by g.29647.CDS.4988 or g.29647.CDS.4077.
- ATP + L-Ribulose -> ADP + H+ + L-Ribulose 5-phosphate in the cytosol. L-ribulokinase (L-ribulose) (EC 2.7.1.16), encoded by g.29647.CDS.4988 or g.29647.CDS.4077.
- ATP + D-xylulose -> ADP + H+ + D-xylulose 5-phosphate(2-) in the cytosol. Xylulokinase (EC 2.7.1.17), encoded by g.29647.CDS.1141 or g.29647.CDS.3593 or g.29647.CDS.3849.